Model Exported from COBRA Toolbox (hongzhonglu/yeast_GEM_multi_omics_analysis): Nitrogen metabolism
Organism: Saccharomyces cerevisiae S288C
6 reactions and 2 genes.

- carbon dioxide + H2O <-> bicarbonate + H+ in the cytoplasm. bicarbonate formation, no gene assigned.
- carbon dioxide + H2O <-> bicarbonate + H+ in the cytoplasm. bicarbonate formation, no gene assigned.
- carbon dioxide + H2O <-> bicarbonate + H+ in the cytoplasm. bicarbonate formation, encoded by NCE103.
- carbon dioxide + H2O <-> bicarbonate + H+ in the cytoplasm. bicarbonate formation, no gene assigned.
- NADH + 2 oxygen + 2 nitric oxide -> H+ + NAD + 2 nitrate in the cytoplasm. nitric oxide, NADH2:oxygen oxidoreductase, encoded by YHB1. added after new annotation (PR #142) | MetaNetX ID curated (PR #220) | KEGG ID curated (PR #220)
- NADPH + 2 oxygen + 2 nitric oxide -> H+ + NADP(+) + 2 nitrate in the cytoplasm. nitric oxide, NADPH2:oxygen oxidoreductase, encoded by YHB1. added after new annotation (PR #142)